De Novo Triacylglycerol Biosynthesis TG(18:0/14:0/20:5(5Z,8Z,11Z,14Z,17Z)) (SMP0152176)

Organism: Bos taurus
Category: Metabolite Pathway / Metabolic
Propagated by homology from SMP0018260

Description
A triglyceride (TG, triacylglycerol, TAG, or triacylglyceride) is an ester derived from glycerol and three fatty acids. Triglycerides are the main constituents of body fat in humans and other animals, as well as vegetable fat. They are also present in the blood to enable the bidirectional transference of adipose fat and blood glucose from the liver, and are a major component of human skin oils. (Wikipedia) De novo biosynthesis of triglycerides is also known as the phosphatidic acid pathway, and it is mainly associated with the liver and adipose tissue. All membrane-localized enzymes are coloured dark green in the image. First, dihydroxyacetone phosphate (or glycerone phosphate) from glycolysis is used by the cytosolic enzyme glycerol-3-phosphate dehydrogenase [NAD(+)] to synthesize sn-glycerol 3-phosphate. Second, the mitochondrial outer membrane enzyme glycerol-3-phosphate acyltransferase esterifies an acyl-group to the sn-1 position of sn-glycerol 3-phosphate to form 1-acyl-sn-glycerol 3-phosphate (lysophosphatidic acid or LPA). The next three steps are localized to the endoplasmic reticulum membrane. The enzyme 1-acyl-sn-glycerol-3-phosphate acyltransferase converts LPA into phosphatidic acid (1,2-diacyl-sn-glycerol 3-phosphate) by esterifying an acyl-group to the sn-2 position of the glycerol backbone. Next, magnesium-dependent phosphatidate phosphatase catalyzes the conversion of phosphatidic acid into diacylglycerol. Last, the enzyme diacylglycerol O-acyltransferase synthesizes triacylglycerol from diacylglycerol and a fatty acyl-CoA.

Reactions among these elements
1. Dihydroxyacetone phosphate + NADH => Glycerol 3-phosphate + NAD; catalysed by Glycerol-3-phosphate dehydrogenase [NAD(+)], cytoplasmic (GPD1)
2. Stearoyl-CoA + Glycerol 3-phosphate => Coenzyme A + LysoPA(18:0/0:0); catalysed by Glycerol-3-phosphate acyltransferase (GNPAT), glycerol-3-phosphate acyltransferase
3. LysoPA(18:0/0:0) + Tetradecanoyl-CoA  => Coenzyme A + PA(18:0/14:0); catalysed by 1-Acyl-sn-glycerol-3-phosphate acyltransferase
4. PA(18:0/14:0) + Water => DG(18:0/14:0/0:0) + Phosphate; catalysed by Phosphatidate phosphatase
5. DG(18:0/14:0/0:0) + Eicosapentaenoyl-CoA => TG(18:0/14:0/20:5(5Z,8Z,11Z,14Z,17Z)) + Coenzyme A; catalysed by Diacylglycerol O-acyltransferase

Proteins
Glycerol-3-phosphate dehydrogenase [NAD(+)], cytoplasmic (GPD1, Q5EA88)

Metabolites
Coenzyme A; DG(18:0/14:0/0:0); Dihydroxyacetone phosphate; Eicosapentaenoyl-CoA; Glycerol 3-phosphate; Hydrogen Ion; LysoPA(18:0/0:0); NAD; NADH; PA(18:0/14:0); Phosphate; Stearoyl-CoA; Tetradecanoyl-CoA ; TG(18:0/14:0/20:5(5Z,8Z,11Z,14Z,17Z)); Water

References
PMID 16305752, PMID 16276094, PMID 11860120, PMID 19393038, PMID 11827942, PMID 12077321